53443.0 (lanl/friendlyNets): Exchange and demand reactions
Organism: Blautia hydrogenotrophica
98 reactions.

Boundary reactions, extracellular space, both ways: H+; Fumarate; Galactose; Succinate; Pb; L-alanylglycine; ala-L-Thr-L; ala-L-glu-L; Salicin; L-Proline; Na+; Cd2+; Cbl; GLUM; D-Fructose; L-Glutamate; Cu2+; L-Leucine; D-Mannitol; Cys-Gly; L-Arginine; Ornithine; Ni2+; Maltose; K+; Gly-Met; Phosphate; ala-L-asp-L; Sucrose; Dulcose; Taurine; Gly-Phe; Spermidine; L-Aspartate; N-Acetyl-D-glucosamine; Gly-Cys; Ursin; Putrescine; XAN; Gly-Gln; Riboflavin; Sorbitol; Vitamin B12r; Glycine; D-Mannose; Fe2+; Thyminose; BET; Formate; Gly-Tyr; fe3; Co2+; Phosphonate; Mn2+; Hg2+; Ala-Leu; gly-asp-L; D-Glucose; TRHL; D-Ribose; gly-pro-L; Mg; Gly-Leu; L-Isoleucine; BIOT; Vitamin B12; Choline; gly-glu-L; Ala-Gln; Uracil; met-L-ala-L; L-Valine; gly-asn-L; Ala-His; Thiamin; CELB; tungstate; Ciliatine; Calomide; Ala-Ala; Cl-; Oxalate; H2O; O2; CO2; Enterobactin; Fe-enterochlin.

Boundary reactions, cytosol, leaves the system: Biomass; glycogen(n-1); S-Adenosyl-4-methylthio-2-oxobutanoate.

Boundary reactions, extracellular space, enters the system: Deoxyadenosine; Folate; GSH; Zn2+; Ca2+; Heme; 1,2-Diacyl-sn-glycerol dioctadecanoyl.

Boundary reactions, extracellular space, leaves the system: 7-8-Diaminononanoate.